A KEGG organism pathway
Organism: Strawberry lethal yellows phytoplasma (CPA) (Prokaryotes > Bacteria > Mycoplasmatota > Phytoplasma)
Derived from the reference map by orthology, which does not show that the pathway is active here.

Reactions:
* Glycine <=> L-Serine. 5,10-Methylenetetrahydrofolate + Glycine + H2O <=> Tetrahydrofolate + L-Serine (R00945, EC 2.1.2.1). Catalysed by glycine hydroxymethyltransferase: glyA (SLY_0735).
* Glycine <=> Ammonia. Glycine + Tetrahydrofolate + NAD+ <=> 5,10-Methylenetetrahydrofolate + Ammonia + CO2 + NADH + H+ (R01221, EC 1.4.1.27). Catalysed by dihydrolipoyl dehydrogenase: pdhD (SLY_0512).
* Riboflavin <=> FMN. ATP + Riboflavin <=> ADP + FMN (R00549, EC 2.7.1.26). Catalysed by riboflavin kinase / FMN adenylyltransferase: ribF (SLY_0237).
* FMN <=> FAD. ATP + FMN <=> Diphosphate + FAD (R00161, EC 2.7.7.2). Catalysed by riboflavin kinase / FMN adenylyltransferase: ribF.
* Anthraniloyl-CoA <=> 2-Methylquinolin-4-ol. Anthraniloyl-CoA + 2 Malonyl-CoA <=> 2-Methylquinolin-4-ol + 3 CO2 + 3 CoA (R12049, EC 2.3.1.-). Catalysed by acyl carrier protein: acpP (SLY_0792).
* Pyruvate <=> Phosphoenolpyruvate. ATP + Pyruvate <=> ADP + Phosphoenolpyruvate (R00200, EC 2.7.1.40). Catalysed by pyruvate kinase: pyk (SLY_0084).
* Pyruvate <=> Acetyl-CoA. Pyruvate + CoA + NAD+ <=> Acetyl-CoA + CO2 + NADH + H+ (R00209, EC 1.2.1.104). Catalysed by pyruvate dehydrogenase E1 component subunit alpha: pdhA (SLY_0509); pyruvate dehydrogenase E1 component subunit beta: pdhB (SLY_0510); dihydrolipoyl dehydrogenase: pdhD; pyruvate dehydrogenase E2 component (dihydrolipoyllysine-residue acetyltransferase): pdhC (SLY_0511).
* Dimethylallyl diphosphate <=> tRNA containing 6-isopentenyladenosine. Dimethylallyl diphosphate + tRNA adenine <=> Diphosphate + tRNA containing 6-isopentenyladenosine (R01122, EC 2.5.1.75). Catalysed by tRNA dimethylallyltransferase: miaA (SLY_0450).
* 2-Oxoglutarate <=> Succinyl-CoA. 2-Oxoglutarate + CoA + NAD+ <=> Succinyl-CoA + CO2 + NADH + H+ (R08549, EC 1.2.1.105). Catalysed by dihydrolipoyl dehydrogenase: pdhD.
* 3-Phospho-D-glycerate <=> 3-Phospho-D-glyceroyl phosphate. ATP + 3-Phospho-D-glycerate <=> ADP + 3-Phospho-D-glyceroyl phosphate (R01512, EC 2.7.2.3). Catalysed by phosphoglycerate kinase: pgk (SLY_0298).
* 2-Phospho-D-glycerate <=> Phosphoenolpyruvate. 2-Phospho-D-glycerate <=> Phosphoenolpyruvate + H2O (R00658, EC 4.2.1.11). Catalysed by enolase 1/2/3: eno (SLY_0079).
* 2-Phospho-D-glycerate <=> 3-Phospho-D-glycerate (R01518, EC 5.4.2.12). Catalysed by 2,3-bisphosphoglycerate-independent phosphoglycerate mutase: gpmI (SLY_0083).
* CDP-diacylglycerol <=> Phosphatidylserine. CDP-diacylglycerol + L-Serine <=> CMP + Phosphatidylserine (R01800, EC 2.7.8.8). Catalysed by CDP-diacylglycerol---serine O-phosphatidyltransferase: pssA (SLY_0436).
* Phosphatidylserine <=> Phosphatidylethanolamine. Phosphatidylserine <=> Phosphatidylethanolamine + CO2 (R02055, EC 4.1.1.65). Catalysed by phosphatidylserine decarboxylase: psd2 (SLY_0437).
* Phosphatidate <=> CDP-diacylglycerol. CTP + Phosphatidate <=> Diphosphate + CDP-diacylglycerol (R01799, EC 2.7.7.41). Catalysed by phosphatidate cytidylyltransferase: cdsA (SLY_0304).
* Phosphatidate <=> 1-Acyl-sn-glycerol 3-phosphate. Phosphatidate + CoA <=> 1-Acyl-sn-glycerol 3-phosphate + Acyl-CoA (R02241, EC 2.3.1.51). Catalysed by 1-acyl-sn-glycerol-3-phosphate acyltransferase: plsC (SLY_0095).
* sn-Glycerol 3-phosphate <=> Glycerone phosphate. sn-Glycerol 3-phosphate + NAD+ <=> Glycerone phosphate + NADH + H+ (R00842, EC 1.1.1.94). Catalysed by glycerol-3-phosphate dehydrogenase (NAD(P)+): gpsA (SLY_0499).
* sn-Glycerol 3-phosphate <=> Glycerone phosphate. sn-Glycerol 3-phosphate + NADP+ <=> Glycerone phosphate + NADPH + H+ (R00844, EC 1.1.1.94). Catalysed by glycerol-3-phosphate dehydrogenase (NAD(P)+): gpsA.
* sn-Glycerol 3-phosphate <=> 1-Acyl-sn-glycerol 3-phosphate. Acyl phosphate + sn-Glycerol 3-phosphate <=> 1-Acyl-sn-glycerol 3-phosphate + Orthophosphate (R12241, EC 2.3.1.275). Catalysed by acyl phosphate:glycerol-3-phosphate acyltransferase: ygiH (SLY_0138).
* D-Fructose 6-phosphate <=> D-Fructose 1,6-bisphosphate. ATP + D-Fructose 6-phosphate <=> ADP + D-Fructose 1,6-bisphosphate (R00756, EC 2.7.1.11). Catalysed by 6-phosphofructokinase 1: pfkA (SLY_0911).
* D-Fructose 1,6-bisphosphate <=> Glycerone phosphate + D-Glyceraldehyde 3-phosphate (R01068, EC 4.1.2.13). Catalysed by fructose-bisphosphate aldolase, class II: fba (SLY_0299).
* D-Glyceraldehyde 3-phosphate <=> Glycerone phosphate (R01015, EC 5.3.1.1). Catalysed by triosephosphate isomerase (TIM): tpiA (SLY_0301).
* D-Glyceraldehyde 3-phosphate <=> 3-Phospho-D-glyceroyl phosphate. D-Glyceraldehyde 3-phosphate + Orthophosphate + NAD+ <=> 3-Phospho-D-glyceroyl phosphate + NADH + H+ (R01061, EC 1.2.1.12). Catalysed by glyceraldehyde 3-phosphate dehydrogenase (phosphorylating): gap (SLY_0297).
* 2-Oxoadipate <=> Glutaryl-CoA. 2-Oxoadipate + CoA + NAD+ <=> Glutaryl-CoA + CO2 + NADH + H+ (R01933, EC 1.2.1.-). Catalysed by dihydrolipoyl dehydrogenase: pdhD.
* alpha-D-Glucose 6-phosphate <=> beta-D-Glucose 6-phosphate (R02739, EC 5.3.1.9). Catalysed by glucose-6-phosphate isomerase: pgi (SLY_0914).
* alpha-D-Glucose 6-phosphate <=> beta-D-Fructose 6-phosphate (R02740, EC 5.3.1.9). Catalysed by glucose-6-phosphate isomerase: pgi.
* alpha-D-Glucose 6-phosphate <=> D-Fructose 6-phosphate (R13199, EC 5.3.1.9). Catalysed by glucose-6-phosphate isomerase: pgi.
* D-Glucose 6-phosphate <=> D-Fructose 6-phosphate (R00771, EC 5.3.1.9). Catalysed by glucose-6-phosphate isomerase: pgi.
* AMP <=> ADP. ATP + AMP <=> 2 ADP (R00127, EC 2.7.4.3). Catalysed by adenylate kinase: adk (SLY_0367).
* Apo-[acyl-carrier protein] <=> Acyl-carrier protein. CoA + Apo-[acyl-carrier protein] <=> Adenosine 3',5'-bisphosphate + Acyl-carrier protein (R01625, EC 2.7.8.7). Catalysed by holo-[acyl-carrier protein] synthase: acpS (SLY_1125).
* Enzyme N6-(dihydrolipoyl)lysine + NAD+ <=> Enzyme N6-(lipoyl)lysine + NADH + H+ (R07618, EC 1.8.1.4). Catalysed by dihydrolipoyl dehydrogenase: pdhD.

Other genes on the map:
* plsX (SLY_0442): Fatty acid/phospholipid synthesis protein plsX [K03621; EC 2.3.1.274]

Name of this pathway: Biosynthesis of secondary metabolites - Strawberry lethal yellows phytoplasma (CPA)
KEGG pathway nzs01110
Class: Pathway map
